A KEGG organism pathway
Organism: Drosophila grimshawi (Eukaryotes > Animals > Insects > Diptera) (part 3 of 9)
Projected from a reference pathway through KEGG orthologs, so not all of it need apply to this organism.

Reaction sequence 20:
3. 3-Ureidopropionate <=> beta-Alanine. 3-Ureidopropionate + H2O <=> beta-Alanine + CO2 + Ammonia (R00905, EC 3.5.1.6). Catalysed by beta-ureidopropionase: 6560435.
4. New starting compound: Thymine <=> (R)-5,6-Dihydrothymine. (R)-5,6-Dihydrothymine + NADP+ <=> Thymine + NADPH + H+ (R01415, EC 1.3.1.2). Catalysed by dihydropyrimidine dehydrogenase (NADP+): su(r).
5. (R)-5,6-Dihydrothymine <=> (R)-3-Ureidoisobutyrate. (R)-5,6-Dihydrothymine + H2O <=> (R)-3-Ureidoisobutyrate (R03055, EC 3.5.2.2). Catalysed by dihydropyrimidinase: 6559217, 6559594, 6568135.
6. (R)-3-Ureidoisobutyrate <=> (R)-3-Amino-2-methylpropanoate. (R)-3-Ureidoisobutyrate + H2O <=> (R)-3-Amino-2-methylpropanoate + CO2 + Ammonia (R04666, EC 3.5.1.6). Catalysed by beta-ureidopropionase: 6560435.

Reaction sequence 21:
1. GTP <=> Formamidopyrimidine nucleoside triphosphate. GTP + H2O <=> Formamidopyrimidine nucleoside triphosphate (R00428, EC 3.5.4.16). Catalysed by GTP cyclohydrolase IA: Pu (6559679).
2. Formamidopyrimidine nucleoside triphosphate <=> 2,5-Diaminopyrimidine nucleoside triphosphate. Formamidopyrimidine nucleoside triphosphate + H2O <=> 2,5-Diaminopyrimidine nucleoside triphosphate + Formate (R05046, EC 3.5.4.16). Catalysed by GTP cyclohydrolase IA: Pu.
3. 2,5-Diaminopyrimidine nucleoside triphosphate <=> 2,5-Diamino-6-(5'-triphosphoryl-3',4'-trihydroxy-2'-oxopentyl)-amino-4-oxopyrimidine (R05048, EC 3.5.4.16). Catalysed by GTP cyclohydrolase IA: Pu.
4. 2,5-Diamino-6-(5'-triphosphoryl-3',4'-trihydroxy-2'-oxopentyl)-amino-4-oxopyrimidine <=> 7,8-Dihydroneopterin 3'-triphosphate. 7,8-Dihydroneopterin 3'-triphosphate + H2O <=> 2,5-Diamino-6-(5'-triphosphoryl-3',4'-trihydroxy-2'-oxopentyl)-amino-4-oxopyrimidine (R04639, EC 3.5.4.16). Catalysed by GTP cyclohydrolase IA: Pu.
5. 7,8-Dihydroneopterin 3'-triphosphate <=> 6-Pyruvoyltetrahydropterin. 7,8-Dihydroneopterin 3'-triphosphate <=> 6-Pyruvoyltetrahydropterin + Triphosphate (R04286, EC 4.2.3.12). Catalysed by 6-pyruvoyltetrahydropterin/6-carboxytetrahydropterin synthase: purple (6566527).
6. 6-Pyruvoyltetrahydropterin <=> Tetrahydrobiopterin. Tetrahydrobiopterin + 2 NADP+ <=> 6-Pyruvoyltetrahydropterin + 2 NADPH + 2 H+ (R08208, EC 1.1.1.153). Catalysed by sepiapterin reductase: 122322457, 6565283, Sptr (6565284), 6570910.

Reaction sequence 22:
1. IMP <=> Xanthosine 5'-phosphate. IMP + NAD+ + H2O <=> Xanthosine 5'-phosphate + NADH + H+ (R01130, EC 1.1.1.205). Catalysed by IMP dehydrogenase: ras (6564764).
2. Xanthosine 5'-phosphate <=> GMP. ATP + Xanthosine 5'-phosphate + Ammonia <=> AMP + Diphosphate + GMP (R01230, EC 6.3.5.2). Catalysed by GMP synthase (glutamine-hydrolysing): bur (6562679). Alternatively: ATP + Xanthosine 5'-phosphate + L-Glutamine + H2O <=> AMP + Diphosphate + GMP + L-Glutamate (R01231, EC 6.3.5.2). Catalysed by GMP synthase (glutamine-hydrolysing): bur.
3. GMP <=> GDP. ATP + GMP <=> ADP + GDP (R00332, EC 2.7.4.8). Catalysed by guanylate kinase: 6558797.
4. GDP <=> GTP. ATP + GDP <=> ADP + GTP (R00330, EC 2.7.4.6). Catalysed by nucleoside-diphosphate kinase: awd, nmdyn-D7, nmdyn-D6, 6569714.

Reaction sequence 23:
1. UMP <=> UDP. ATP + UMP <=> ADP + UDP (R00158, EC 2.7.4.14). Catalysed by UMP-CMP kinase: Dak1 (6563590).
2. UDP <=> UTP. ATP + UDP <=> ADP + UTP (R00156, EC 2.7.4.6). Catalysed by nucleoside-diphosphate kinase: awd, nmdyn-D7, nmdyn-D6, 6569714.
3. UTP <=> CTP. ATP + UTP + Ammonia <=> ADP + Orthophosphate + CTP (R00571, EC 6.3.4.2). Catalysed by CTP synthase: Ctps (6556886). Alternatively: ATP + UTP + L-Glutamine + H2O <=> ADP + Orthophosphate + CTP + L-Glutamate (R00573, EC 6.3.4.2). Catalysed by CTP synthase: Ctps.
4. CTP <=> CDP. ATP + CDP <=> ADP + CTP (R00570, EC 2.7.4.6). Catalysed by nucleoside-diphosphate kinase: awd, nmdyn-D7, nmdyn-D6, 6569714.

Reaction sequence 24:
1. Tetrahydrofolate <=> 5,10-Methylenetetrahydrofolate. 5,10-Methylenetetrahydrofolate + Glycine + H2O <=> Tetrahydrofolate + L-Serine (R00945, EC 2.1.2.1). Catalysed by glycine hydroxymethyltransferase: Shmt (6566024).
2. 5,10-Methylenetetrahydrofolate <=> 5,10-Methenyltetrahydrofolate. 5,10-Methylenetetrahydrofolate + NADP+ <=> 5,10-Methenyltetrahydrofolate + NADPH (R01220, EC 1.5.1.5). Catalysed by methylenetetrahydrofolate dehydrogenase (NADP+) / methenyltetrahydrofolate cyclohydrolase / formyltetrahydrofolate synthetase: pug (6568260). Alternatively: 5,10-Methylenetetrahydrofolate + NAD+ <=> 5,10-Methenyltetrahydrofolate + NADH (R01218, EC 1.5.1.15). Catalysed by methylenetetrahydrofolate dehydrogenase(NAD+) / 5,10-methenyltetrahydrofolate cyclohydrolase: Nmdmc (6563068).
3. 5,10-Methenyltetrahydrofolate <=> 10-Formyltetrahydrofolate. 5,10-Methenyltetrahydrofolate + H2O <=> 10-Formyltetrahydrofolate + H+ (R01655, EC 3.5.4.9). Catalysed by methylenetetrahydrofolate dehydrogenase (NADP+) / methenyltetrahydrofolate cyclohydrolase / formyltetrahydrofolate synthetase: pug; methylenetetrahydrofolate dehydrogenase(NAD+) / 5,10-methenyltetrahydrofolate cyclohydrolase: Nmdmc.
4. 10-Formyltetrahydrofolate <=> Tetrahydrofolate. Tetrahydrofolate + Formate + ATP <=> ADP + Orthophosphate + 10-Formyltetrahydrofolate (R00943, EC 6.3.4.3). Catalysed by methylenetetrahydrofolate dehydrogenase (NADP+) / methenyltetrahydrofolate cyclohydrolase / formyltetrahydrofolate synthetase: pug.

Reaction sequence 25:
1. L-Tyrosine <=> 3-(4-Hydroxyphenyl)pyruvate. L-Tyrosine + 2-Oxoglutarate <=> 3-(4-Hydroxyphenyl)pyruvate + L-Glutamate (R00734, EC 2.6.1.1, 2.6.1.5). Catalysed by tyrosine aminotransferase: Tat; aspartate aminotransferase, cytoplasmic: Got1 (6561193); aspartate aminotransferase, mitochondrial: Got2 (6570225).
2. 3-(4-Hydroxyphenyl)pyruvate <=> Homogentisate. 3-(4-Hydroxyphenyl)pyruvate + Oxygen <=> Homogentisate + CO2 (R02521, EC 1.13.11.27). Catalysed by 4-hydroxyphenylpyruvate dioxygenase: 6556882.
3. Homogentisate <=> 4-Maleylacetoacetate. Homogentisate + Oxygen <=> 4-Maleylacetoacetate (R02519, EC 1.13.11.5). Catalysed by homogentisate 1,2-dioxygenase: hgo (6562846).
4. 4-Maleylacetoacetate <=> 4-Fumarylacetoacetate (R03181, EC 5.2.1.2). Catalysed by maleylacetoacetate isomerase: 6563081, 6563082, 6563207.
5. 4-Fumarylacetoacetate <=> Acetoacetate + Fumarate. Acetoacetate + Fumarate <=> 4-Fumarylacetoacetate + H2O (R01364, EC 3.7.1.2). Catalysed by fumarylacetoacetase: Faa (6556447).

Reaction sequence 26:
1. Pantothenate <=> D-4'-Phosphopantothenate. ATP + Pantothenate <=> ADP + D-4'-Phosphopantothenate (R03018, EC 2.7.1.33). Catalysed by type II pantothenate kinase: fbl (6557737), 6562708.
2. D-4'-Phosphopantothenate <=> (R)-4'-Phosphopantothenoyl-L-cysteine. ATP + D-4'-Phosphopantothenate + L-Cysteine <=> AMP + Diphosphate + (R)-4'-Phosphopantothenoyl-L-cysteine (R04230, EC 6.3.2.51). Catalysed by phosphopantothenate---cysteine ligase (ATP): Ppcs (6563511).
3. (R)-4'-Phosphopantothenoyl-L-cysteine <=> Pantetheine 4'-phosphate. (R)-4'-Phosphopantothenoyl-L-cysteine <=> Pantetheine 4'-phosphate + CO2 (R03269, EC 4.1.1.36). Catalysed by phosphopantothenoylcysteine decarboxylase: Ppcdc (6569135).
4. Pantetheine 4'-phosphate <=> Dephospho-CoA. ATP + Pantetheine 4'-phosphate <=> Diphosphate + Dephospho-CoA (R03035, EC 2.7.7.3). Catalysed by phosphopantetheine adenylyltransferase / dephospho-CoA kinase: Ppat-Dpck (6557313).
5. Dephospho-CoA <=> CoA. ATP + Dephospho-CoA <=> ADP + CoA (R00130, EC 2.7.1.24). Catalysed by phosphopantetheine adenylyltransferase / dephospho-CoA kinase: Ppat-Dpck.

Reaction sequence 27:
1. Palmitoyl-CoA <=> 3-Dehydrosphinganine. Palmitoyl-CoA + L-Serine <=> 3-Dehydrosphinganine + CoA + CO2 (R01281, EC 2.3.1.50). Catalysed by serine palmitoyltransferase: Spt-I (6559271), lace (6567168).
2. 3-Dehydrosphinganine <=> Sphinganine. Sphinganine + NADP+ <=> 3-Dehydrosphinganine + NADPH + H+ (R02978, EC 1.1.1.102). Catalysed by 3-dehydrosphinganine reductase: Kdsr (6564188).
3. Sphinganine <=> Dihydroceramide. Acyl-CoA + Sphinganine <=> CoA + Dihydroceramide (R06517, EC 2.3.1.291). Catalysed by sphingoid base N-palmitoyltransferase: 6565933.
4. Dihydroceramide <=> N-Acylsphingosine. Dihydroceramide + 2 Ferrocytochrome b5 + Oxygen + 2 H+ <=> N-Acylsphingosine + 2 Ferricytochrome b5 + 2 H2O (R06519, EC 1.14.19.17). Catalysed by sphingolipid 4-desaturase/C4-monooxygenase: ifc (6562452).
5. N-Acylsphingosine <=> Sphingosine. N-Acylsphingosine + H2O <=> Fatty acid + Sphingosine (R01494, EC 3.5.1.23). Catalysed by alkaline ceramidase: bwa (6566526); neutral ceramidase: CDase (6568528).

Reaction sequence 28:
1. (Glc)3 (GlcNAc)2 (Man)9 (Asn)1 <=> (Glc)2 (GlcNAc)2 (Man)9 (Asn)1. H2O + G00009 <=> beta-D-Glucose + G00171 (R05979, EC 3.2.1.106). Catalysed by mannosyl-oligosaccharide glucosidase: GCS1 (6565583).
2. (Glc)2 (GlcNAc)2 (Man)9 (Asn)1 <=> (Glc)1 (GlcNAc)2 (Man)9 (Asn)1. H2O + G00171 <=> D-Glucose + G00010 (R05980, EC 3.2.1.207). Catalysed by mannosyl-oligosaccharide alpha-1,3-glucosidase: GCS2alpha (6565572).
3. (Glc)1 (GlcNAc)2 (Man)9 (Asn)1 <=> (GlcNAc)2 (Man)9 (Asn)1. H2O + G00010 <=> D-Glucose + G00011 (R05981, EC 3.2.1.207). Catalysed by mannosyl-oligosaccharide alpha-1,3-glucosidase: GCS2alpha.
4. (GlcNAc)2 (Man)9 (Asn)1 <=> (GlcNAc)2 (Man)8 (Asn)1. H2O + G00011 <=> D-Mannose + G10694 (R06722, EC 3.2.1.209). Catalysed by endoplasmic reticulum Man9GlcNAc2 1,2-alpha-mannosidase: alpha-Man-Ib (6564284).
5. (GlcNAc)2 (Man)8 (Asn)1 <=> (GlcNAc)2 (Man)5 (Asn)1. G10694 + 3 H2O <=> G00012 + 3 D-Mannose (R12479, EC 3.2.1.113). Catalysed by mannosyl-oligosaccharide alpha-1,2-mannosidase: alpha-Man-Ia (6569462).

Reaction sequence 29:
1. GTP <=> (8S)-3',8-Cyclo-7,8-dihydroguanosine 5'-triphosphate. GTP + S-Adenosyl-L-methionine + Reduced acceptor <=> (8S)-3',8-Cyclo-7,8-dihydroguanosine 5'-triphosphate + 5'-Deoxyadenosine + L-Methionine + Acceptor (R09394, EC 4.1.99.22). Catalysed by GTP 3',8-cyclase / cyclic pyranopterin monophosphate synthase: Mocs1 (6558213).
2. (8S)-3',8-Cyclo-7,8-dihydroguanosine 5'-triphosphate <=> Precursor Z. (8S)-3',8-Cyclo-7,8-dihydroguanosine 5'-triphosphate + H2O <=> Precursor Z + Diphosphate (R11372, EC 4.6.1.17). Catalysed by GTP 3',8-cyclase / cyclic pyranopterin monophosphate synthase: Mocs1.
3. Precursor Z <=> Molybdopterin. Precursor Z + 2 Thiocarboxy-[sulfur-carrier protein] <=> Molybdopterin + 2 Sulfur-carrier protein (R09395, EC 2.8.1.12). Catalysed by molybdopterin synthase catalytic subunit: Mocs2B (6562970).
4. Molybdopterin <=> Adenylated molybdopterin. ATP + Molybdopterin <=> Diphosphate + Adenylated molybdopterin (R09726, EC 2.7.7.75). Catalysed by gephyrin: cin (6565754).
5. Adenylated molybdopterin <=> Molybdoenzyme molybdenum cofactor. Adenylated molybdopterin + Molybdate <=> Molybdoenzyme molybdenum cofactor + AMP + H2O (R09735, EC 2.10.1.1). Catalysed by gephyrin: cin.

Reaction sequence 30:
1. GMP <=> Guanosine. GMP + H2O <=> Guanosine + Orthophosphate (R01227, EC 3.1.3.5). Catalysed by 5'-nucleotidase: 6559575, Nt5b, 6569297; 5'-nucleotidase: 122322443, 6560310, 6560728, 6560856, 6560857.
2. Guanosine <=> Guanine. Guanosine + Orthophosphate <=> Guanine + alpha-D-Ribose 1-phosphate (R02147, EC 2.4.2.1). Catalysed by purine-nucleoside phosphorylase: 6556749, 6561292.
3. Guanine <=> Xanthine. Guanine + H2O <=> Xanthine + Ammonia (R01676, EC 3.5.4.3). Catalysed by guanine deaminase: DhpD (6564090).
4. Xanthine <=> Urate. Reaction R02103 (6563012, 6563013, 6563145, AOX3, ry, AOX1, 6563583, 6570992), as in step 7 of reaction sequence 13. Alternatively: Reaction R02107 (6563012, 6563013, 6563145, AOX3, ry, AOX1, 6563583, 6570992), as in step 7 of reaction sequence 13.

Reaction sequence 31:
1. IMP <=> N6-(1,2-Dicarboxyethyl)-AMP. GTP + IMP + L-Aspartate <=> GDP + Orthophosphate + N6-(1,2-Dicarboxyethyl)-AMP (R01135, EC 6.3.4.4). Catalysed by adenylosuccinate synthase: Adss (6568148).
2. N6-(1,2-Dicarboxyethyl)-AMP <=> AMP. N6-(1,2-Dicarboxyethyl)-AMP <=> Fumarate + AMP (R01083, EC 4.3.2.2). Catalysed by adenylosuccinate lyase: Adsl.
3. AMP <=> ADP. ATP + AMP <=> 2 ADP (R00127, EC 2.7.4.3). Catalysed by adenylate kinase: Ak1 (6558403), Ak2 (6559468); adenylate kinase: Ak6 (6561129).
4. ADP <=> ATP. ATP + NDP <=> ADP + Nucleoside triphosphate (R00331, EC 2.7.4.6). Catalysed by nucleoside-diphosphate kinase: awd, nmdyn-D7, nmdyn-D6, 6569714.

Reaction sequence 32:
1. 1-Phosphatidyl-D-myo-inositol <=> 1-Phosphatidyl-1D-myo-inositol 4-phosphate. ATP + 1-Phosphatidyl-D-myo-inositol <=> ADP + 1-Phosphatidyl-1D-myo-inositol 4-phosphate (R03361, EC 2.7.1.67). Catalysed by phosphatidylinositol 4-kinase A: Pi4KIIIalpha (6566030); phosphatidylinositol 4-kinase type 2: Pi4KIIalpha (6569959); phosphatidylinositol 4-kinase B: fwd (6556577).
2. 1-Phosphatidyl-1D-myo-inositol 4-phosphate <=> 1-Phosphatidyl-D-myo-inositol 4,5-bisphosphate. ATP + 1-Phosphatidyl-1D-myo-inositol 4-phosphate <=> ADP + 1-Phosphatidyl-D-myo-inositol 4,5-bisphosphate (R03469, EC 2.7.1.68). Catalysed by 1-phosphatidylinositol-4-phosphate 5-kinase: PIP5K59B (6560120), sktl (6560833), PIP4K (6570279).
3. 1-Phosphatidyl-D-myo-inositol 4,5-bisphosphate <=> D-myo-Inositol 1,4,5-trisphosphate. 1-Phosphatidyl-D-myo-inositol 4,5-bisphosphate + H2O <=> D-myo-Inositol 1,4,5-trisphosphate + 1,2-Diacyl-sn-glycerol (R03435, EC 3.1.4.11). Catalysed by phosphatidylinositol phospholipase C, gamma-1: sl (6564826); phosphatidylinositol phospholipase C, beta: Plc21C (6562523), norpA (6565597).
4. D-myo-Inositol 1,4,5-trisphosphate <=> 1D-myo-Inositol 1,3,4,5-tetrakisphosphate. ATP + D-myo-Inositol 1,4,5-trisphosphate <=> ADP + 1D-myo-Inositol 1,3,4,5-tetrakisphosphate (R03433, EC 2.7.1.127). Catalysed by 1D-myo-inositol-triphosphate 3-kinase: IP3K2 (6565487), IP3K1 (6566892).

Reaction sequence 33:
1. 1D-myo-Inositol 1,3,4,5-tetrakisphosphate <=> 1D-myo-Inositol 1,3,4-trisphosphate. 1D-myo-Inositol 1,3,4,5-tetrakisphosphate + H2O <=> 1D-myo-Inositol 1,3,4-trisphosphate + Orthophosphate (R03430, EC 3.1.3.56). Catalysed by inositol polyphosphate 5-phosphatase INPP5A: 5PtaseI (116806021); inositol polyphosphate 5-phosphatase INPP5J/K: 116805651.
2. 1D-myo-Inositol 1,3,4-trisphosphate <=> D-myo-Inositol 3,4-bisphosphate. 1D-myo-Inositol 1,3,4-trisphosphate + H2O <=> D-myo-Inositol 3,4-bisphosphate + Orthophosphate (R03427, EC 3.1.3.57). Catalysed by inositol polyphosphate 1-phosphatase: Ipp (6568376).
3. D-myo-Inositol 3,4-bisphosphate <=> 1D-myo-Inositol 3-phosphate. D-myo-Inositol 3,4-bisphosphate + H2O <=> 1D-myo-Inositol 3-phosphate + Orthophosphate (R04372, EC 3.1.3.66). Catalysed by inositol polyphosphate-4-phosphatase: 6565334.
4. 1D-myo-Inositol 3-phosphate <=> myo-Inositol. 1D-myo-Inositol 3-phosphate + H2O <=> myo-Inositol + Orthophosphate (R01187, EC 3.1.3.25). Catalysed by myo-inositol-1(or 4)-monophosphatase: 6556427, 6556912, 6557012, 6557038, 6558319, 6571306.

Reaction sequence 34:
1. [Protein]-L-serine <=> (Xyl)1 (Ser)1. UDP-D-xylose + [Protein]-L-serine <=> UDP + G00154 (R05925, EC 2.4.2.26). Catalysed by protein xylosyltransferase: oxt (6556495).
2. (Xyl)1 (Ser)1 <=> (Gal)1 (Xyl)1 (Ser)1. UDP-D-galactose + G00154 <=> UDP + G00155 (R05926, EC 2.4.1.133). Catalysed by xylosylprotein 4-beta-galactosyltransferase: beta4GalT7 (6570736).
3. (Gal)1 (Xyl)1 (Ser)1 <=> (Gal)2 (Xyl)1 (Ser)1. UDP-D-galactose + G00155 <=> UDP + G00156 (R05927, EC 2.4.1.134). Catalysed by galactosylxylosylprotein 3-beta-galactosyltransferase: beta3GalTII (6566393).
4. (Gal)2 (Xyl)1 (Ser)1 <=> (Gal)2 (GlcA)1 (Xyl)1 (Ser)1. UDP-D-glucuronate + G00156 <=> UDP + G00157 (R05928, EC 2.4.1.135). Catalysed by galactosylgalactosylxylosylprotein 3-beta-glucuronosyltransferase 3: GlcAT-I (6565886).

Reaction sequence 35:
1. Glycine + Lipoylprotein <=> [Protein]-S8-aminomethyldihydrolipoyllysine + CO2 (R03425, EC 1.4.4.2). Catalysed by glycine cleavage system P protein (glycine dehydrogenase): 6563938.
2. [Protein]-S8-aminomethyldihydrolipoyllysine + Tetrahydrofolate <=> Dihydrolipoylprotein + 5,10-Methylenetetrahydrofolate + Ammonia (R04125, EC 2.1.2.10). Catalysed by glycine cleavage system T protein (aminomethyltransferase): 6561598.
3. Dihydrolipoylprotein <=> Lipoylprotein. Dihydrolipoylprotein + NAD+ <=> Lipoylprotein + NADH + H+ (R03815, EC 1.8.1.4). Catalysed by dihydrolipoyl dehydrogenase: 6558017.
4. From the substrate of step 2: Glycine + Tetrahydrofolate <=> Ammonia + 5,10-Methylenetetrahydrofolate. Glycine + Tetrahydrofolate + NAD+ <=> 5,10-Methylenetetrahydrofolate + Ammonia + CO2 + NADH + H+ (R01221, EC 1.4.1.27). Catalysed by glycine cleavage system P protein (glycine dehydrogenase): 6563938; dihydrolipoyl dehydrogenase: 6558017; glycine cleavage system T protein (aminomethyltransferase): 6561598; glycine cleavage system H protein: ppl (6556502).

Reaction sequence 36:
1. Acetyl-CoA <=> Malonyl-CoA. ATP + Acetyl-CoA + HCO3- <=> ADP + Orthophosphate + Malonyl-CoA (R00742, EC 6.4.1.2). Catalysed by acetyl-CoA carboxylase / biotin carboxylase 1: ACC (6559407).
2. Malonyl-CoA <=> Malonyl-[acyl-carrier protein]. Malonyl-CoA + Acyl-carrier protein <=> CoA + Malonyl-[acyl-carrier protein] (R01626, EC 2.3.1.39, 2.3.1.85). Catalysed by [acyl-carrier-protein] S-malonyltransferase: beg (6558522); fatty acid synthase, animal type: FASN2, FASN1, 6570749, 6570831, 6571452, 6571616.
3. From the substrate of step 1: Acetyl-CoA <=> Acetyl-[acyl-carrier protein]. Acetyl-CoA + Acyl-carrier protein <=> CoA + Acetyl-[acyl-carrier protein] (R01624, EC 2.3.1.85). Catalysed by fatty acid synthase, animal type: FASN2, FASN1, 6570749, 6570831, 6571452, 6571616.
4. Acetyl-[acyl-carrier protein] + Malonyl-[acyl-carrier protein] <=> Acetoacetyl-[acp]. Reaction R04355 (FASN2, FASN1, 6570749, 6570831, 6571452, 6571616, 6563045), as in step 1 of reaction sequence 1.

Reaction sequence 37:
1. sn-Glycerol 3-phosphate <=> 1-Acyl-sn-glycerol 3-phosphate. sn-Glycerol 3-phosphate + Acyl-CoA <=> 1-Acyl-sn-glycerol 3-phosphate + CoA (R00851, EC 2.3.1.15). Catalysed by glycerol-3-phosphate O-acyltransferase 1/2: mino (6564239); glycerol-3-phosphate O-acyltransferase 3/4: Gpat4 (6559355), 6569437.
2. 1-Acyl-sn-glycerol 3-phosphate <=> Phosphatidate. Phosphatidate + CoA <=> 1-Acyl-sn-glycerol 3-phosphate + Acyl-CoA (R02241, EC 2.3.1.51). Catalysed by lysophosphatidate acyltransferase: Agpat1 (6565468); lysophosphatidic acid acyltransferase / lysophosphatidylinositol acyltransferase: 6557793, 6558608.
3. Phosphatidate <=> 1,2-Diacyl-sn-glycerol. Phosphatidate + H2O <=> 1,2-Diacyl-sn-glycerol + Orthophosphate (R02239, EC 3.1.3.4). Catalysed by phospholipid phosphatase: 6556442, 6558042, 6558092, 6558633, 6558945, 6561146, 6561179; phosphatidate phosphatase LPIN: Lpin (6559373).
4. 1,2-Diacyl-sn-glycerol <=> Triacylglycerol. Triacylglycerol + CoA <=> 1,2-Diacyl-sn-glycerol + Acyl-CoA (R02251, EC 2.3.1.20). Catalysed by diacylglycerol O-acyltransferase 1: mdy (6566587).

Reaction sequence 38:
1. D-Fructose 6-phosphate <=> D-Glucosamine 6-phosphate. L-Glutamine + D-Fructose 6-phosphate <=> L-Glutamate + D-Glucosamine 6-phosphate (R00768, EC 2.6.1.16). Catalysed by glutamine---fructose-6-phosphate transaminase (isomerizing): 6567206, Gfat2 (6568541).
2. D-Glucosamine 6-phosphate <=> N-Acetyl-D-glucosamine 6-phosphate. Acetyl-CoA + D-Glucosamine 6-phosphate <=> CoA + N-Acetyl-D-glucosamine 6-phosphate (R02058, EC 2.3.1.4). Catalysed by glucosamine-phosphate N-acetyltransferase: Gnpnat (6569585).
3. N-Acetyl-D-glucosamine 6-phosphate <=> N-Acetyl-alpha-D-glucosamine 1-phosphate (R08193, EC 5.4.2.3). Catalysed by phosphoacetylglucosamine mutase: nst (6557073).
4. N-Acetyl-alpha-D-glucosamine 1-phosphate <=> UDP-N-acetyl-alpha-D-glucosamine. UTP + N-Acetyl-alpha-D-glucosamine 1-phosphate <=> Diphosphate + UDP-N-acetyl-alpha-D-glucosamine (R00416, EC 2.7.7.23). Catalysed by UDP-N-acetylglucosamine/UDP-N-acetylgalactosamine diphosphorylase: mmy (6566536).

Reaction sequence 39:
1. L-Ornithine <=> L-Glutamate 5-semialdehyde. L-Ornithine + 2-Oxoglutarate <=> L-Glutamate 5-semialdehyde + L-Glutamate (R00667, EC 2.6.1.13). Catalysed by ornithine--oxo-acid transaminase: Oat (6558043).
2. L-Glutamate 5-semialdehyde <=> (S)-1-Pyrroline-5-carboxylate. L-Glutamate 5-semialdehyde <=> (S)-1-Pyrroline-5-carboxylate + H2O (R03314). Non-enzymatic.
3. (S)-1-Pyrroline-5-carboxylate <=> L-Proline. L-Proline + NAD+ <=> (S)-1-Pyrroline-5-carboxylate + NADH + H+ (R01248, EC 1.5.1.2). Catalysed by pyrroline-5-carboxylate reductase: P5cr (6567266), P5cr-2 (6568403). Alternatively: L-Proline + NADP+ <=> (S)-1-Pyrroline-5-carboxylate + NADPH + H+ (R01251, EC 1.5.1.2). Catalysed by pyrroline-5-carboxylate reductase: P5cr, P5cr-2.
4. L-Proline <=> (S)-1-Pyrroline-5-carboxylate. L-Proline + Quinone <=> (S)-1-Pyrroline-5-carboxylate + Hydroquinone (R01253, EC 1.5.5.2). Catalysed by proline dehydrogenase: slgA (6565885).

Reaction sequence 40:
1. C22970 <=> C22971. C22970 + H2O <=> C22971 + Hexadecanoic acid (R13398, EC 3.-.-.-). Catalysed by GPI inositol-deacylase: 6564910.
2. C22971 <=> C22963. C22971 + H2O <=> C22963 + Ethanolamine phosphate (R13399, EC 3.1.-.-). Catalysed by ethanolamine phosphate phosphodiesterase: PGAP5 (6561373).
3. C22963 <=> C22964. C22963 + H2O <=> C22964 + Unsaturated fatty acid (R13394, EC 3.1.1.-). Catalysed by post-GPI attachment to proteins factor 3: PGAP3 (6559624).
4. C22964 <=> C22965. C22964 + Stearoyl-CoA <=> C22965 + CoA (R13396, EC 2.3.1.-). Catalysed by post-GPI attachment to proteins factor 2: 6562269, PGAP2 (6562270), 6564825.

Reaction sequence 41:
1. 3-Phospho-D-glycerate <=> 3-Phosphonooxypyruvate. 3-Phospho-D-glycerate + NAD+ <=> 3-Phosphonooxypyruvate + NADH + H+ (R01513, EC 1.1.1.95). Catalysed by D-3-phosphoglycerate dehydrogenase / 2-oxoglutarate reductase: 6566900.
2. 3-Phosphonooxypyruvate <=> O-Phospho-L-serine. O-Phospho-L-serine + 2-Oxoglutarate <=> 3-Phosphonooxypyruvate + L-Glutamate (R04173, EC 2.6.1.52). Catalysed by phosphoserine aminotransferase: 6569739.
3. O-Phospho-L-serine <=> L-Serine. O-Phospho-L-serine + H2O <=> L-Serine + Orthophosphate (R00582, EC 3.1.3.3). Catalysed by phosphoserine phosphatase: aay (6557196).

Reaction sequence 42:
1. L-Glutamate <=> 4-Aminobutanoate. L-Glutamate <=> 4-Aminobutanoate + CO2 (R00261, EC 4.1.1.15). Catalysed by glutamate decarboxylase: Gad1 (6556448).
2. 4-Aminobutanoate <=> Succinate semialdehyde. 4-Aminobutanoate + 2-Oxoglutarate <=> Succinate semialdehyde + L-Glutamate (R01648, EC 2.6.1.19). Catalysed by 4-aminobutyrate aminotransferase / (S)-3-amino-2-methylpropionate transaminase: Gabat (6558046).
3. Succinate semialdehyde <=> Succinate. Succinate semialdehyde + NAD+ + H2O <=> Succinate + NADH + H+ (R00713, EC 1.2.1.24). Catalysed by succinate-semialdehyde dehydrogenase: Ssadh (6563135).

Reaction sequence 43:
1. Dimethylallyl diphosphate + Isopentenyl diphosphate <=> Geranyl diphosphate. Dimethylallyl diphosphate + Isopentenyl diphosphate <=> Diphosphate + Geranyl diphosphate (R01658, EC 2.5.1.1). Catalysed by farnesyl diphosphate synthase: Fpps (6559968); geranylgeranyl diphosphate synthase, type III: qm (6557470).
2. Geranyl diphosphate + Isopentenyl diphosphate <=> trans,trans-Farnesyl diphosphate. Geranyl diphosphate + Isopentenyl diphosphate <=> Diphosphate + trans,trans-Farnesyl diphosphate (R02003, EC 2.5.1.10). Catalysed by farnesyl diphosphate synthase: Fpps; geranylgeranyl diphosphate synthase, type III: qm.
3. trans,trans-Farnesyl diphosphate + Isopentenyl diphosphate <=> Geranylgeranyl diphosphate. trans,trans-Farnesyl diphosphate + Isopentenyl diphosphate <=> Diphosphate + Geranylgeranyl diphosphate (R02061, EC 2.5.1.29). Catalysed by geranylgeranyl diphosphate synthase, type III: qm.

Reaction sequence 44 (genes listed for only part of it):
1. L-Methionine <=> S-Adenosyl-L-methionine. Reaction R00177 (Sam-S), as in step 1 of reaction sequence 9.
2. S-Adenosyl-L-methionine <=> S-Adenosyl-L-homocysteine. Reaction R04858. No gene is listed for this step.
3. S-Adenosyl-L-homocysteine <=> L-Homocysteine. S-Adenosyl-L-homocysteine + H2O <=> Adenosine + L-Homocysteine (R00192, EC 3.13.2.1). Catalysed by adenosylhomocysteinase: AhcyL1 (6557580), AhcyL2 (6564194), Ahcy (6566175).
4. L-Serine + L-Homocysteine <=> L-Cystathionine. L-Serine + L-Homocysteine <=> L-Cystathionine + H2O (R01290, EC 4.2.1.22). Catalysed by cystathionine beta-synthase: 6569974.

Reaction sequence 45:
1. (Gal)2 (GlcA)1 (Xyl)1 (Ser)1 <=> (Gal)2 (GalNAc)1 (GlcA)1 (Xyl)1 (Ser)1. UDP-N-acetyl-D-galactosamine + G00157 <=> UDP + G00158 (R05929, EC 2.4.1.174). Catalysed by chondroitin sulfate N-acetylgalactosaminyltransferase 1/2: Csgalnact (6560215).
2. (Gal)2 (GalNAc)1 (GlcA)1 (Xyl)1 (Ser)1 <=> (Gal)2 (GalNAc)1 (GlcA)2 (Xyl)1 (Ser)1. UDP-D-glucuronate + G00158 <=> UDP + G00159 (R05931, EC 2.4.1.226). Catalysed by chondroitin polymerizing factor: Chpf (6566300); chondroitin sulfate synthase: Chsy (6565406).
3. (Gal)2 (GalNAc)1 (GlcA)2 (Xyl)1 (Ser)1 <=> (Gal)2 (GalNAc)2 (GlcA)2 (Xyl)1 (Ser)1. UDP-N-acetyl-D-galactosamine + G00159 <=> UDP + G00160 (R05932, EC 2.4.1.175). Catalysed by chondroitin polymerizing factor: Chpf; chondroitin sulfate synthase: Chsy.

Reaction sequence 46:
1. (Gal)2 (GlcA)1 (Xyl)1 (Ser)1 <=> (Gal)2 (GlcA)1 (GlcNAc)1 (Xyl)1 (Ser)1. UDP-N-acetyl-D-glucosamine + G00157 <=> UDP + G00162 (R05930, EC 2.4.1.223). Catalysed by alpha-1,4-N-acetylglucosaminyltransferase EXTL3: botv (6568946).
2. (Gal)2 (GlcA)1 (GlcNAc)1 (Xyl)1 (Ser)1 <=> (Gal)2 (GlcA)2 (GlcNAc)1 (Xyl)1 (Ser)1. UDP-D-glucuronate + G00162 <=> UDP + G00163 (R05935, EC 2.4.1.225). Catalysed by glucuronyl/N-acetylglucosaminyl transferase EXT1: ttv (6561214); glucuronyl/N-acetylglucosaminyl transferase EXT2: sotv (6560884).
3. (Gal)2 (GlcA)2 (GlcNAc)1 (Xyl)1 (Ser)1 <=> (Gal)2 (GlcA)2 (GlcNAc)2 (Xyl)1 (Ser)1. UDP-N-acetyl-D-glucosamine + G00163 <=> UDP + G00164 (R05936, EC 2.4.1.224). Catalysed by alpha-1,4-N-acetylglucosaminyltransferase EXTL3: botv.

Reaction sequence 47:
1. L-Glutamate <=> L-Glutamyl 5-phosphate. ATP + L-Glutamate <=> ADP + L-Glutamyl 5-phosphate (R00239, EC 2.7.2.11). Catalysed by delta-1-pyrroline-5-carboxylate synthetase: P5CS (6557281).
2. L-Glutamyl 5-phosphate <=> L-Glutamate 5-semialdehyde. L-Glutamate 5-semialdehyde + Orthophosphate + NADP+ <=> L-Glutamyl 5-phosphate + NADPH + H+ (R03313, EC 1.2.1.41). Catalysed by delta-1-pyrroline-5-carboxylate synthetase: P5CS.
3. L-Glutamate 5-semialdehyde <=> (S)-1-Pyrroline-5-carboxylate. L-Glutamate 5-semialdehyde <=> (S)-1-Pyrroline-5-carboxylate + H2O (R03314). Non-enzymatic.
4. (S)-1-Pyrroline-5-carboxylate <=> L-Proline. Reaction R01251 (P5cr, P5cr-2), as in step 3 of reaction sequence 39.

Reaction sequence 48:
1. alpha-D-Glucose <=> alpha-D-Glucose 6-phosphate. Reaction R01786 (6560456, Hex-t1, Hex-t2, Hex-A), as in step 1 of reaction sequence 7.
2. alpha-D-Glucose 6-phosphate <=> D-Glucose 1-phosphate. D-Glucose 1-phosphate <=> alpha-D-Glucose 6-phosphate (R00959, EC 5.4.2.2). Catalysed by phosphoglucomutase: Pgm1 (6557719), 6560880, 6569105; phosphoglucomutase / phosphopentomutase: 6571104.
3. D-Glucose 1-phosphate <=> UDP-glucose. UTP + D-Glucose 1-phosphate <=> Diphosphate + UDP-glucose (R00289, EC 2.7.7.9). Catalysed by UTP--glucose-1-phosphate uridylyltransferase: UGP (6556954).

Reaction sequence 49:
1. Choline <=> Betaine aldehyde. Choline + Acceptor <=> Betaine aldehyde + Reduced acceptor (R01025, EC 1.1.99.1). Catalysed by choline dehydrogenase: 6565252.
2. Betaine aldehyde <=> Betaine. Betaine aldehyde + NAD+ + H2O <=> Betaine + NADH + 2 H+ (R02565, EC 1.2.1.8). Catalysed by aldehyde dehydrogenase family 7 member A1: Aldh7A1 (6558232). Alternatively: Betaine aldehyde + NADP+ + H2O <=> Betaine + NADPH + 2 H+ (R02566, EC 1.2.1.8). Catalysed by aldehyde dehydrogenase family 7 member A1: Aldh7A1.

Reaction sequence 50:
1. Ethanolamine <=> Ethanolamine phosphate. ATP + Ethanolamine <=> ADP + Ethanolamine phosphate (R01468, EC 2.7.1.82). Catalysed by ethanolamine kinase: eas (6565455); choline/ethanolamine kinase: 6562958.
2. Ethanolamine phosphate <=> CDP-ethanolamine. CTP + Ethanolamine phosphate <=> Diphosphate + CDP-ethanolamine (R02038, EC 2.7.7.14). Catalysed by ethanolamine-phosphate cytidylyltransferase: Pect (6562603).
3. CDP-ethanolamine <=> Phosphatidylethanolamine. CDP-ethanolamine + 1,2-Diacyl-sn-glycerol <=> CMP + Phosphatidylethanolamine (R02057, EC 2.7.8.1). Catalysed by ethanolaminephosphotransferase: 6562792, 6566617, bbc (6569026).

Reaction sequence 51 (genes listed for only part of it):
1. D-Glucose 1-phosphate <=> UDP-glucose. Reaction R00289 (UGP), as in step 3 of reaction sequence 48.
2. UDP-glucose <=> Amylose. UDP-glucose + Amylose <=> UDP + Amylose (R00292, EC 2.4.1.11). Catalysed by glycogen synthase: GlyS (6568307); glycogenin: Gyg (6559195).
3. From the substrate of step 1: D-Glucose 1-phosphate <=> ADP-glucose. Reaction R00948. No gene is listed for this step.
4. ADP-glucose <=> Amylose. Reaction R02421. No gene is listed for this step.
5. Amylose <=> Starch (R02110, EC 2.4.1.18). Catalysed by 1,4-alpha-glucan branching enzyme: AGBE (6570537).

Reaction sequence 52:
1. Octanoyl-[acp] <=> [Glycine cleavage system H]-N6-octanoyl-L-lysine. Octanoyl-[acp] + Glycine cleavage system H <=> [Glycine cleavage system H]-N6-octanoyl-L-lysine + Acyl-carrier protein (R12428, EC 2.3.1.181). Catalysed by lipoyl(octanoyl) transferase 2: Lipt2 (6571150).
2. [Glycine cleavage system H]-N6-octanoyl-L-lysine <=> Dihydrolipoylprotein. [Glycine cleavage system H]-N6-octanoyl-L-lysine + [Fe-S] cluster scaffold protein carrying a [4Fe-4S]2+ cluster + 2 S-Adenosyl-L-methionine + 2 Reduced [2Fe-2S] ferredoxin + 8 H+ <=> Dihydrolipoylprotein + [Fe-S] cluster scaffold protein + 2 Hydrogen sulfide + 4 Fe2+ + 2 L-Methionine + 2 5'-Deoxyadenosine + 2 Oxidized [2Fe-2S] ferredoxin (R12424, EC 2.8.1.8). Catalysed by lipoyl synthase: Las (6556978).
3. Dihydrolipoylprotein <=> Enzyme N6-(dihydrolipoyl)lysine. Dihydrolipoylprotein + Lipoyl-carrier protein E2 <=> Glycine cleavage system H + Enzyme N6-(dihydrolipoyl)lysine (R12432, EC 2.3.1.204). Catalysed by lipoyltransferase 1: Lipt1 (6568802).

Reaction sequence 53:
1. 2,22,25-Trideoxyecdysone <=> 2,22-Dideoxyecdysone (R08133, EC 1.14.-.-). Catalysed by ecdysteroid 25-hydroxylase: phtm (6565352).
2. 2,22-Dideoxyecdysone <=> 2-Deoxyecdysone. 2,22-Dideoxyecdysone + Oxygen + 2 Reduced adrenal ferredoxin + 2 H+ <=> 2-Deoxyecdysone + 2 Oxidized adrenal ferredoxin + H2O (R08134, EC 1.14.15.44). Catalysed by 3-dehydro-2,22-dideoxyecdysone 22-hydroxylase: dib (6570685).
3. 2-Deoxyecdysone <=> Ecdysone (R08135, EC 1.14.-.-). Catalysed by ecdysteroid 2-hydroxylase: sad (6564064).

Name of this pathway: Metabolic pathways - Drosophila grimshawi
KEGG pathway dgr01100
